# Tryptophan metabolism - Methylorubrum extorquens CM4
KEGG pathway mch00380
Organism: Methylorubrum extorquens CM4 (Prokaryotes > Bacteria > Alphaproteobacteria > Methylorubrum)
Derived from the reference map by orthology, which does not show that the pathway is active here.
Class: Metabolism > Amino acid metabolism

Reactions
L-Formylkynurenine => L-Kynurenine. L-Formylkynurenine + H2O <=> Formate + L-Kynurenine (R01959, EC 3.5.1.9). Catalysed by arylformamidase: Mchl_1263.
3-Hydroxyanthranilate => Cinnavalininate. 2 3-Hydroxyanthranilate + 4 Oxygen <=> Cinnavalininate + 2 Superoxide + 2 Hydrogen peroxide + 2 H+ (R02670, EC 1.11.1.6). Catalysed by catalase: Mchl_0333, Mchl_3534, Mchl_0174, Mchl_2589.
(Indol-3-yl)acetamide => Indole-3-acetate. (Indol-3-yl)acetamide + H2O <=> Indole-3-acetate + Ammonia (R03096, EC 3.5.1.4). Catalysed by amidase: Mchl_3681, Mchl_1564.
3-Indoleacetonitrile => Indole-3-acetate. 3-Indoleacetonitrile + 2 H2O <=> Indole-3-acetate + Ammonia (R03093, EC 3.5.5.1). Catalysed by nitrilase: Mchl_1316, Mchl_5393.
Formylanthranilate => Anthranilate. Formylanthranilate + H2O <=> Formate + Anthranilate (R00988, EC 3.5.1.9). Catalysed by arylformamidase: Mchl_1263.
3-Hydroxykynurenamine => 4,8-Dihydroxyquinoline. 3-Hydroxykynurenamine + Oxygen <=> 4,8-Dihydroxyquinoline + Ammonia + Hydrogen peroxide (R04907, EC 1.4.3.4). Catalysed by monoamine oxidase: Mchl_4843.
2-Oxoadipate => Glutaryl-CoA. 2-Oxoadipate + CoA + NAD+ <=> Glutaryl-CoA + CO2 + NADH + H+ (R01933, EC 1.2.1.-). Catalysed by dihydrolipoyl dehydrogenase: Mchl_4448, Mchl_1930, Mchl_3018; 2-oxoglutarate dehydrogenase E2 component (dihydrolipoamide succinyltransferase): Mchl_1929.
Crotonoyl-CoA => (S)-3-Hydroxybutanoyl-CoA. (S)-3-Hydroxybutanoyl-CoA <=> Crotonoyl-CoA + H2O (R03026, EC 4.2.1.17). Catalysed by 3-hydroxyacyl-CoA dehydrogenase / enoyl-CoA hydratase / 3-hydroxybutyryl-CoA epimerase: Mchl_3565.
(S)-3-Hydroxybutanoyl-CoA => Acetoacetyl-CoA. (S)-3-Hydroxybutanoyl-CoA + NAD+ <=> Acetoacetyl-CoA + NADH + H+ (R01975, EC 1.1.1.35). Catalysed by 3-hydroxyacyl-CoA dehydrogenase / enoyl-CoA hydratase / 3-hydroxybutyryl-CoA epimerase: Mchl_3565.
Acetoacetyl-CoA => Acetyl-CoA. 2 Acetyl-CoA <=> CoA + Acetoacetyl-CoA (R00238, EC 2.3.1.9). Catalysed by acetyl-CoA C-acetyltransferase: Mchl_3568, Mchl_3777.
5-Hydroxy-N-formylkynurenine => 5-Hydroxykynurenine. 5-Hydroxy-N-formylkynurenine + H2O <=> 5-Hydroxykynurenine + Formate (R04911, EC 3.5.1.9). Catalysed by arylformamidase: Mchl_1263.
5-Hydroxykynurenamine => 4,6-Dihydroxyquinoline. 5-Hydroxykynurenamine + H2O + Oxygen <=> 4,6-Dihydroxyquinoline + Ammonia + Hydrogen peroxide + H2O (R04908, EC 1.4.3.4). Catalysed by monoamine oxidase: Mchl_4843.
Serotonin => 5-Hydroxyindoleacetaldehyde. Serotonin + H2O + Oxygen <=> 5-Hydroxyindoleacetaldehyde + Ammonia + Hydrogen peroxide (R02908, EC 1.4.3.4). Catalysed by monoamine oxidase: Mchl_4843.
Tryptamine => Indole-3-acetaldehyde. Tryptamine + H2O + Oxygen <=> Indole-3-acetaldehyde + Ammonia + Hydrogen peroxide (R02173, EC 1.4.3.4). Catalysed by monoamine oxidase: Mchl_4843.

Compounds on the reference map, across all species
Acetyl-CoA; L-Tryptophan; Anthranilate; 2-Oxoadipate; L-Kynurenine; Indolepyruvate; Acetoacetyl-CoA; Tryptamine; Indole; Glutaryl-CoA; 3-Hydroxyanthranilate; Indole-3-acetaldehyde; 5-Hydroxy-L-tryptophan; Serotonin; Crotonoyl-CoA; Indole-3-acetate; Indole-3-ethanol; N-Acetylserotonin; 7,8-Dihydroxykynurenate; (S)-3-Hydroxybutanoyl-CoA; 7,8-Dihydro-7,8-dihydroxykynurenate; 4-(2-Aminophenyl)-2,4-dioxobutanoate; Melatonin; 4-Hydroxy-2-quinolinecarboxylic acid; 2-Aminophenol; 2-Aminophenoxazin-3-one; N-Acetylisatin; 2-Aminomuconate; N-Acetylindoxyl; Xanthurenic acid; (Indol-3-yl)acetamide; L-Formylkynurenine; 2,3-Dihydroxyindole; Indole-3-acetaldehyde oxime; 3-Indoleacetonitrile; 3-Hydroxy-L-kynurenine; (Indol-3-yl)glycolaldehyde; gamma-Oxalocrotonate; 2-Formylaminobenzaldehyde; Quinolinate; 2-Aminomuconate semialdehyde; 2-Amino-3-carboxymuconate semialdehyde; 5-Hydroxyindoleacetaldehyde; 5-Hydroxyindoleacetate; 3-Hydroxykynurenamine; 4,8-Dihydroxyquinoline; 5-Hydroxykynurenamine; 4,6-Dihydroxyquinoline; Cinnavalininate; 5-(3'-Carboxy-3'-oxopropenyl)-4,6-dihydroxypicolinate; Formyl-N-acetyl-5-methoxykynurenamine; 6-Hydroxymelatonin; 3-Methylindolepyruvate; 4-(2-Amino-3-hydroxyphenyl)-2,4-dioxobutanoate; 5-Hydroxyindolepyruvate; Formyl-5-hydroxykynurenamine; 5-Hydroxy-N-formylkynurenine; 5-Hydroxykynurenine; 4-(2-Amino-5-hydroxyphenyl)-2,4-dioxobutanoate; Formylanthranilate; 5-(2'-Formylethyl)-4,6-dihydroxypicolinate; 5-(2'-Carboxyethyl)-4,6-dihydroxypicolinate; 5-(3'-Carboxy-3'-oxopropyl)-4,6-dihydroxypicolinate; Indoxyl; 5-Methoxytryptamine; 5-Methoxyindoleacetate; 6-Hydroxykynurenate; 8-Methoxykynurenate; 3-Methoxyanthranilate; 5-Hydroxyindoleacetylglycine; 3-Methyldioxyindole; 2-Formaminobenzoylacetate; Glucobrassicin; N-Methylserotonin; N-Methyltryptamine; Skatole; Picolinic acid; Indolylmethylthiohydroximate; Indolylmethyl-desulfoglucosinolate; S-(Indolylmethylthiohydroximoyl)-L-cysteine; N-Hydroxyl-tryptamine; (R)-(Indol-3-yl)lactate; 2-Oxoindole-3-acetate

Related pathways
Glycolysis / Gluconeogenesis; Benzoate degradation; Phenylalanine, tyrosine and tryptophan biosynthesis; Aminobenzoate degradation; Nicotinate and nicotinamide metabolism
